Fatty acid biosynthesis in Chamaesiphon minutus PCC 6605
Subsystem of Path2Models BMID000000142669, a genome-scale metabolic model of Chamaesiphon minutus PCC 6605. It holds 44 reactions and 17 genes.
The model assigns no subsystems; reactions are grouped by the KEGG pathway of their KEGG reaction, so a group may be only a fragment of its pathway. Arrows are two-way because the pipeline did not curate directions.

1. R07765 (MNXR1839_i), EC 1.3.1.93
   H(+) + NADH(2-) + (2E)-Octadecenoyl-[acp] <=> Octadecanoyl-[acyl-carrier protein] + NAD(+)  (intracellular)
   Genes: Cha6605_0330
   KEGG R07765

2. Acyl-[acyl-carrier-protein],hydrogen-donor:oxygen oxidoreductase (MNXR59480_i), EC 1.14.19.2
   Oleoyl-[acyl-carrier protein] + 2 H2O + an oxidized electron acceptor <=> Octadecanoyl-[acyl-carrier protein] + AH2 + dioxygen  (intracellular)
   Genes: Cha6605_5134 or Cha6605_5479
   KEGG R03370

3. Hexadecanoyl-[acyl-carrier protein]:malonyl-CoA C-acyltransferase(decarboxylating, oxoacyl- and enoyl-reducing) (MNXR1835_i), EC 1.3.1.9, 2.3.1.86
   H(+) + NADH(2-) + trans-Hexadec-2-enoyl-[acp] <=> NAD(+) + palmitoyl-[acyl-carrier protein]  (intracellular)
   Genes: Cha6605_0330
   KEGG R04969

4. R07762 (MNXR36453_i), EC 2.3.1.179, 2.3.1.199, 2.3.1.41
   CO(2) + 3-Oxostearoyl-[acp] + holo-[acyl-carrier protein] <=> carboxyacetyl-[acyl-carrier protein] + palmitoyl-[acyl-carrier protein]  (intracellular)
   Genes: Cha6605_0003 or Cha6605_0827
   KEGG R07762

5. Hexadecanoyl-[acyl-carrier protein:malonyl-CoA C-acyltransferase(decarboxylating, oxoacyl- and enoyl-reducing and thioester-hydrolysing) (MNXR1836_i), EC 1.3.1.10, 2.3.1.85
   H(+) + trans-Hexadec-2-enoyl-[acp] + NADPH <=> NADP(+) + palmitoyl-[acyl-carrier protein]  (intracellular)
   Genes: Cha6605_0330
   KEGG R04970

6. R07763 (MNXR192_i), EC 1.1.1.100
   H(+) + 3-Oxostearoyl-[acp] + NADPH <=> 3-Hydroxyoctadecanoyl-[acp] + NADP(+)  (intracellular)
   Genes: Cha6605_0542 or Cha6605_4572 or Cha6605_4896
   KEGG R07763

7. R07764 (MNXR148_i), EC 4.2.1.134
   H2O + (2E)-Octadecenoyl-[acp] <=> 3-Hydroxyoctadecanoyl-[acp]  (intracellular)
   Genes: Cha6605_3565
   KEGG R07764

8. (3R)-3-Hydroxypalmitoyl-[acyl-carrier-protein]:NADP+ oxidoreductase (MNXR190_i), EC 1.1.1.100, 2.3.1.85, 2.3.1.86
   H(+) + 3-oxopalmitoyl-[acyl-carrier protein] + NADPH <=> (3R)-3-Hydroxypalmitoyl-[acyl-carrier protein] + NADP(+)  (intracellular)
   Genes: Cha6605_0542 or Cha6605_4572 or Cha6605_4896
   KEGG R04543

9. (3R)-3-Hydroxypalmitoyl-[acyl-carrier-protein] hydro-lyase (MNXR146_i), EC 2.3.1.85, 2.3.1.86, 4.2.1.59, 4.2.1.61
   H2O + trans-Hexadec-2-enoyl-[acp] <=> (3R)-3-Hydroxypalmitoyl-[acyl-carrier protein]  (intracellular)
   Genes: Cha6605_3565
   KEGG R04544

10. (3R)-3-Hydroxytetradecanoyl-[acyl-carrier-protein]:NADP+ oxidoreductase (MNXR188_i), EC 1.1.1.100, 2.3.1.85, 2.3.1.86
   H(+) + 3-Oxotetradecanoyl-[acp] + NADPH <=> (3R)-3-Hydroxytetradecanoyl-[acyl-carrier protein] + NADP(+)  (intracellular)
   Genes: Cha6605_0542 or Cha6605_4572 or Cha6605_4896
   KEGG R04566

11. (3R)-3-Hydroxypalmitoyl-[acyl-carrier-protein] hydro-lyase (MNXR144_i), EC 2.3.1.85, 2.3.1.86, 4.2.1.59, 4.2.1.61
   H2O + trans-Tetradec-2-enoyl-[acp] <=> (3R)-3-Hydroxytetradecanoyl-[acyl-carrier protein]  (intracellular)
   Genes: Cha6605_3565
   KEGG R04568

12. (3R)-3-Hydroxydodecanoyl-[acyl-carrier-protein]:NADP+ oxidoreductase (MNXR186_i), EC 1.1.1.100, 2.3.1.85, 2.3.1.86
   H(+) + 3-Oxododecanoyl-[acp] + NADPH <=> (R)-3-Hydroxydodecanoyl-[acp] + NADP(+)  (intracellular)
   Genes: Cha6605_0542 or Cha6605_4572 or Cha6605_4896
   KEGG R04964

13. (3R)-3-Hydroxybutanoyl-[acyl-carrier-protein] hydro-lyase (MNXR142_i), EC 2.3.1.85, 2.3.1.86, 4.2.1.58, 4.2.1.59, 4.2.1.60, 4.2.1.61
   H2O + trans-Dodec-2-enoyl-[acp] <=> (R)-3-Hydroxydodecanoyl-[acp]  (intracellular)
   Genes: Cha6605_3565
   KEGG R04965

14. (3R)-3-Hydroxydecanoyl-[acyl-carrier-protein]:NADP+ oxidoreductase (MNXR185_i), EC 1.1.1.100, 2.3.1.85, 2.3.1.86
   H(+) + 3-Oxodecanoyl-[acp] + NADPH <=> (3R)-3-Hydroxydecanoyl-[acyl-carrier protein] + NADP(+)  (intracellular)
   Genes: Cha6605_0542 or Cha6605_4572 or Cha6605_4896
   KEGG R04534

15. (3R)-3-Hydroxybutanoyl-[acyl-carrier-protein] hydro-lyase (MNXR141_i), EC 2.3.1.85, 2.3.1.86, 4.2.1.58, 4.2.1.59, 4.2.1.60, 4.2.1.61
   H2O + trans-Dec-2-enoyl-[acp] <=> (3R)-3-Hydroxydecanoyl-[acyl-carrier protein]  (intracellular)
   Genes: Cha6605_3565
   KEGG R04535

16. (3R)-3-Hydroxyoctanoyl-[acyl-carrier-protein]:NADP+ oxidoreductase (MNXR196_i), EC 1.1.1.100, 2.3.1.85, 2.3.1.86
   H(+) + 3-Oxooctanoyl-[acp] + NADPH <=> (3R)-3-Hydroxyoctanoyl-[acyl-carrier protein] + NADP(+)  (intracellular)
   Genes: Cha6605_0542 or Cha6605_4572 or Cha6605_4896
   KEGG R04536

17. (3R)-3-Hydroxybutanoyl-[acyl-carrier-protein] hydro-lyase (MNXR152_i), EC 2.3.1.85, 2.3.1.86, 4.2.1.58, 4.2.1.59, 4.2.1.61
   H2O + trans-Oct-2-enoyl-[acp] <=> (3R)-3-Hydroxyoctanoyl-[acyl-carrier protein]  (intracellular)
   Genes: Cha6605_3565
   KEGG R04537

18. (3R)-3-Hydroxyhexanoyl-[acyl-carrier-protein]:NADP+ oxidoreductase (MNXR195_i), EC 1.1.1.100, 2.3.1.85, 2.3.1.86
   H(+) + 3-Oxohexanoyl-[acp] + NADPH <=> (R)-3-Hydroxyhexanoyl-[acp] + NADP(+)  (intracellular)
   Genes: Cha6605_0542 or Cha6605_4572 or Cha6605_4896
   KEGG R04953

19. (3R)-3-Hydroxybutanoyl-[acyl-carrier-protein] hydro-lyase (MNXR151_i), EC 2.3.1.85, 2.3.1.86, 4.2.1.58, 4.2.1.59
   H2O + trans-Hex-2-enoyl-[acp] <=> (R)-3-Hydroxyhexanoyl-[acp]  (intracellular)
   Genes: Cha6605_3565
   KEGG R04954

20. (3R)-3-Hydroxybutanoyl-[acyl-carrier protein]:NADP+ oxidoreductase (MNXR15709_i), EC 1.1.1.100, 2.3.1.85, 2.3.1.86
   H(+) + acetoacetyl-[acyl-carrier protein] + NADPH <=> NADP(+) + (3R)-3-Hydroxybutanoyl-[acyl-carrier protein]  (intracellular)
   Genes: Cha6605_0542 or Cha6605_4572 or Cha6605_4896
   KEGG R04533

21. (3R)-3-Hydroxybutanoyl-[acyl-carrier-protein] hydro-lyase (MNXR7646_i), EC 4.2.1.58, 4.2.1.59
   H2O + But-2-enoyl-[acyl-carrier protein] <=> (3R)-3-Hydroxybutanoyl-[acyl-carrier protein]  (intracellular)
   Genes: Cha6605_3565
   KEGG R04428

22. Tetradecanoyl-[acyl-carrier protein]:malonyl-CoA C-acyltransferase(decarboxylating, oxoacyl- and enoyl-reducing and thioester-hydrolysing) (MNXR1832_i), EC 1.3.1.10, 2.3.1.85
   H(+) + trans-Tetradec-2-enoyl-[acp] + NADPH <=> NADP(+) + myristoyl-[acyl-carrier protein]  (intracellular)
   Genes: Cha6605_0330
   KEGG R04967

23. Tetradecanoyl-[acyl-carrier protein]:malonyl-[acyl-carrier-protein] C-acyltransferase (decarboxylating) (MNXR36129_i), EC 2.3.1.179, 2.3.1.180, 2.3.1.41, 2.3.1.85, 2.3.1.86
   CO(2) + 3-oxopalmitoyl-[acyl-carrier protein] + holo-[acyl-carrier protein] <=> carboxyacetyl-[acyl-carrier protein] + myristoyl-[acyl-carrier protein]  (intracellular)
   Genes: Cha6605_0003 or Cha6605_0827
   KEGG R04968

24. Acyl-[acyl-carrier-protein]:malonyl-[acyl-carrier-protein] C-acyltransferase (decarboxylating) (MNXR36022_i), EC 2.3.1.179, 2.3.1.180, 2.3.1.41, 2.3.1.85, 2.3.1.86
   acetyl-[acyl-carrier protein] + carboxyacetyl-[acyl-carrier protein] <=> acetoacetyl-[acyl-carrier protein] + CO(2) + holo-[acyl-carrier protein]  (intracellular)
   Genes: Cha6605_0069 or Cha6605_4958 or Cha6605_0003 or Cha6605_0827
   KEGG R04355

25. acetyl-CoA:[acyl-carrier-protein] S-acetyltransferase (MNXR35617_i), EC 2.3.1.179, 2.3.1.180, 2.3.1.38, 2.3.1.41, 2.3.1.85, 2.3.1.86
   CoA + acetyl-[acyl-carrier protein] <=> acetyl-CoA(4-) + holo-[acyl-carrier protein]  (intracellular)
   Genes: Cha6605_0069 or Cha6605_4958
   KEGG R01624

26. dodecanoyl-[acyl-carrier-protein]:malonyl-[acyl-carrier-protein] C-acyltransferase (decarboxylating) (MNXR54913_i), EC 2.3.1.179, 2.3.1.180, 2.3.1.41, 2.3.1.85, 2.3.1.86
   CO(2) + 3-Oxotetradecanoyl-[acp] + holo-[acyl-carrier protein] <=> carboxyacetyl-[acyl-carrier protein] + a dodecanoyl-[acp]  (intracellular)
   Genes: Cha6605_0003 or Cha6605_0827
   KEGG R04726

27. Dodecanoyl-[acyl-carrier protein]:malonyl-CoA C-acyltransferase(decarboxylating, oxoacyl- and enoyl-reducing) (MNXR55308_i), EC 1.3.1.9, 2.3.1.86
   H(+) + NADH(2-) + trans-Dodec-2-enoyl-[acp] <=> a dodecanoyl-[acp] + NAD(+)  (intracellular)
   Genes: Cha6605_0330
   KEGG R04724

28. Dodecanoyl-[acyl-carrier protein]: malonyl-CoA C-acyltransferase(decarboxylating, oxoacyl- and enoyl-reducing and thioester-hydrolysing) (MNXR55309_i), EC 1.3.1.10, 2.3.1.85
   H(+) + trans-Dodec-2-enoyl-[acp] + NADPH <=> NADP(+) + a dodecanoyl-[acp]  (intracellular)
   Genes: Cha6605_0330
   KEGG R04725

29. Decanoyl-[acyl-carrier protein]:malonyl-CoA C-acyltransferase(decarboxylating, oxoacyl- and enoyl-reducing and thioester-hydrolysing) (MNXR1826_i), EC 1.3.1.10, 2.3.1.85
   H(+) + trans-Dec-2-enoyl-[acp] + NADPH <=> decanoyl-[acyl-carrier protein] + NADP(+)  (intracellular)
   Genes: Cha6605_0330
   KEGG R04962

30. Decanoyl-[acyl-carrier protein]:malonyl-[acyl-carrier-protein] C-acyltransferase (decarboxylating) (MNXR36128_i), EC 2.3.1.179, 2.3.1.180, 2.3.1.41, 2.3.1.85, 2.3.1.86
   CO(2) + 3-Oxododecanoyl-[acp] + holo-[acyl-carrier protein] <=> decanoyl-[acyl-carrier protein] + carboxyacetyl-[acyl-carrier protein]  (intracellular)
   Genes: Cha6605_0003 or Cha6605_0827
   KEGG R04963

31. Decanoyl-[acyl-carrier protein]:malonyl-CoA C-acyltransferase(decarboxylating, oxoacyl- and enoyl-reducing) (MNXR1825_i), EC 1.3.1.9, 2.3.1.86
   H(+) + NADH(2-) + trans-Dec-2-enoyl-[acp] <=> decanoyl-[acyl-carrier protein] + NAD(+)  (intracellular)
   Genes: Cha6605_0330
   KEGG R04961

32. Tetradecanoyl-[acyl-carrier protein]:malonyl-CoA C-acyltransferase(decarboxylating, oxoacyl- and enoyl-reducing) (MNXR1831_i), EC 1.3.1.9, 2.3.1.86
   H(+) + NADH(2-) + trans-Tetradec-2-enoyl-[acp] <=> myristoyl-[acyl-carrier protein] + NAD(+)  (intracellular)
   Genes: Cha6605_0330
   KEGG R04966

33. Octanoyl-[acyl-carrier protein]:malonyl-CoA C-acyltransferase(decarboxylating, oxoacyl- and enoyl-reducing) (MNXR1847_i), EC 1.3.1.9, 2.3.1.86
   H(+) + NADH(2-) + trans-Oct-2-enoyl-[acp] <=> NAD(+) + octanoyl-[acyl-carrier protein]  (intracellular)
   Genes: Cha6605_0330
   KEGG R04958

34. Hexanoyl-[acyl-carrier protein]:malonyl-CoA C-acyltransferase(decarboxylating, oxoacyl- and enoyl-reducing) (MNXR1845_i), EC 1.3.1.9, 2.3.1.86
   H(+) + NADH(2-) + trans-Hex-2-enoyl-[acp] <=> Hexanoyl-[acp] + NAD(+)  (intracellular)
   Genes: Cha6605_0330
   KEGG R04955

35. hexanoyl-[acyl-carrier protein]:malonyl-[acyl-carrier-protein] C-acyltransferase (decarboxylating) (MNXR36126_i), EC 2.3.1.179, 2.3.1.180, 2.3.1.41, 2.3.1.85, 2.3.1.86
   CO(2) + 3-Oxooctanoyl-[acp] + holo-[acyl-carrier protein] <=> carboxyacetyl-[acyl-carrier protein] + Hexanoyl-[acp]  (intracellular)
   Genes: Cha6605_0003 or Cha6605_0827
   KEGG R04957

36. Hexanoyl-[acyl-carrier protein]:oxoacyl- and enoyl-reducing and thioester-hydrolysing) (MNXR1846_i), EC 1.3.1.10, 2.3.1.85
   H(+) + trans-Hex-2-enoyl-[acp] + NADPH <=> Hexanoyl-[acp] + NADP(+)  (intracellular)
   Genes: Cha6605_0330
   KEGG R04956

37. Octanoyl-[acyl-carrier protein]:malonyl-CoA C-acyltransferase(decarboxylating, oxoacyl- and enoyl-reducing and thioester-hydrolysing) (MNXR1848_i), EC 1.3.1.10, 2.3.1.85
   H(+) + trans-Oct-2-enoyl-[acp] + NADPH <=> NADP(+) + octanoyl-[acyl-carrier protein]  (intracellular)
   Genes: Cha6605_0330
   KEGG R04959

38. Butyryl-[acyl-carrier protein]:malonyl-CoA C-acyltransferase(decarboxylating, oxoacyl- and enoyl-reducing and thioester-hydrolysing) (MNXR1844_i), EC 1.3.1.10
   H(+) + But-2-enoyl-[acyl-carrier protein] + NADPH <=> Butyryl-[acp] + NADP(+)  (intracellular)
   Genes: Cha6605_0330
   KEGG R04430

39. butyryl-[acyl-carrier protein]:malonyl-[acyl-carrier-protein] C-acyltransferase (decarboxylating) (MNXR36125_i), EC 2.3.1.179, 2.3.1.180, 2.3.1.41, 2.3.1.85, 2.3.1.86
   CO(2) + 3-Oxohexanoyl-[acp] + holo-[acyl-carrier protein] <=> carboxyacetyl-[acyl-carrier protein] + Butyryl-[acp]  (intracellular)
   Genes: Cha6605_0003 or Cha6605_0827
   KEGG R04952

40. Butyryl-[acyl-carrier protein]:malonyl-CoA C-acyltransferase(decarboxylating, oxoacyl- and enoyl-reducing) (MNXR1843_i), EC 1.3.1.9, 2.3.1.86
   H(+) + NADH(2-) + But-2-enoyl-[acyl-carrier protein] <=> Butyryl-[acp] + NAD(+)  (intracellular)
   Genes: Cha6605_0330
   KEGG R04429

41. Octanoyl-[acyl-carrier protein]:malonyl-[acyl-carrier-protein] C-acyltransferase (decarboxylating) (MNXR36127_i), EC 2.3.1.179, 2.3.1.180, 2.3.1.41, 2.3.1.85, 2.3.1.86
   CO(2) + 3-Oxodecanoyl-[acp] + holo-[acyl-carrier protein] <=> carboxyacetyl-[acyl-carrier protein] + octanoyl-[acyl-carrier protein]  (intracellular)
   Genes: Cha6605_0003 or Cha6605_0827
   KEGG R04960

42. Malonyl-CoA:[acyl-carrier-protein] S-malonyltransferase (MNXR35619_i), EC 2.3.1.0, 2.3.1.39, 2.3.1.85, 2.3.1.86
   CoA + carboxyacetyl-[acyl-carrier protein] <=> malonyl-CoA(5-) + holo-[acyl-carrier protein]  (intracellular)
   Genes: Cha6605_4957
   KEGG R01626

43. Acetyl-CoA:carbon-dioxide ligase (ADP-forming) (MNXR358_i), EC 6.4.1.2
   H(+) + malonyl-CoA(5-) + ADP + phosphate <=> acetyl-CoA(4-) + ATP + bicarbonate  (intracellular)
   Genes: Cha6605_3716 or Cha6605_4394 or Cha6605_5377 or Cha6605_5416
   KEGG R00742

44. Palmitate:CoA ligase (AMP-forming) (MNXR2003_i), EC 6.2.1.12, 6.2.1.3
   diphosphate(3-) + AMP + palmitoyl-CoA <=> palmitate + CoA + ATP  (intracellular)
   Genes: Cha6605_3072
   KEGG R01280

Genes: Cha6605_0330, Cha6605_3565, Cha6605_0003, Cha6605_0827, Cha6605_0542, Cha6605_4572, Cha6605_4896, Cha6605_0069, Cha6605_4958, Cha6605_4957, Cha6605_3072, Cha6605_3716, Cha6605_4394, Cha6605_5377, Cha6605_5416, Cha6605_5134, Cha6605_5479